Pathway: Toluene degradation - Geminocystis sp. NIES-3709
KEGG pathway gen00623
Organism: Geminocystis sp. NIES-3709 (Prokaryotes > Bacteria > Cyanobacteriota > Geminocystis)
Derived from the reference map by orthology, which does not show that the pathway is active here.
Class: Metabolism > Xenobiotics biodegradation and metabolism

[Reactions]
3-Chloro-2-methyldienelactone => 3-Chloro-2-methylmaleylacetate. 3-Chloro-2-methyldienelactone + H2O <=> 3-Chloro-2-methylmaleylacetate (R09220, EC 3.1.1.45). Catalysed by carboxymethylenebutenolidase: GM3709_1552.
2-Chloro-5-methyl-cis-dienelactone => 2-Chloro-5-methylmaleylacetate. 2-Chloro-5-methyl-cis-dienelactone + H2O <=> 2-Chloro-5-methylmaleylacetate (R09222, EC 3.1.1.45). Catalysed by carboxymethylenebutenolidase: GM3709_1552.
